Cardiolipin Biosynthesis CL(i-13:0/a-13:0/i-21:0/i-12:0) (SMP0055538, PW056455)

Organism: Homo sapiens
Category: Disease

Summary:
Cardiolipin (CL) is an important component of the inner mitochondrial membrane where it constitutes about 20% of the total lipid composition. It is essential for the optimal function of numerous enzymes that are involved in mitochondrial energy metabolism. (Wikipedia) Cardiolipin biosynthesis occurs mainly in the mitochondria, but there also exists an alternative synthesis route for CDP-diacylglycerol that takes place in the endoplasmic reticulum. This second route may supplement this pathway. All membrane-localized enzymes are coloured dark green in the image. First, dihydroxyacetone phosphate (or glycerone phosphate) from glycolysis is used by the cytosolic enzyme glycerol-3-phosphate dehydrogenase [NAD(+)] to synthesize sn-glycerol 3-phosphate. Second, the mitochondrial outer membrane enzyme glycerol-3-phosphate acyltransferase esterifies an acyl-group to the sn-1 position of sn-glycerol 3-phosphate to form 1-acyl-sn-glycerol 3-phosphate (lysophosphatidic acid or LPA). Third, the enzyme 1-acyl-sn-glycerol-3-phosphate acyltransferase converts LPA into phosphatidic acid (PA or 1,2-diacyl-sn-glycerol 3-phosphate) by esterifying an acyl-group to the sn-2 position of the glycerol backbone. PA is then transferred to the inner mitochondrial membrane to continue cardiolipin synthesis. Fourth, magnesium-dependent phosphatidate cytidylyltransferase catalyzes the conversion of PA into CDP-diacylglycerol. Fifth, CDP-diacylglycerol--glycerol-3-phosphate 3-phosphatidyltransferase synthesizes phosphatidylglycerophosphate (PGP). Sixth, phosphatidylglycerophosphatase and protein-tyrosine phosphatase dephosphorylates PGP to form phosphatidylglycerol (PG). Last, cardiolipin synthase catalyzes the synthesis of cardiolipin by transferring a phosphatidyl group from a second CDP-diacylglycerol to PG. It requires a divalent metal cation cofactor. Newly synthesized cardiolipins undergo remodeling, a process carried out by the enzyme tafazzin. A mutated tafazzin gene disrupts this post-synthetic remodeling and causes Barth syndrome (BTHS), an X-linked human disease (PMID: 16973164). BTHS patients seem to lack acyl specificity and consequently, many potential cardiolipin species can exist (PMID: 16226238).

Proteins:
Phosphatidate cytidylyltransferase 2 (CDS2, O95674); Cardiolipin synthase (CRLS1, Q9UJA2); CDP-diacylglycerol--glycerol-3-phosphate 3-phosphatidyltransferase, mitochondrial (PGS1, Q32NB8); Glycerol-3-phosphate acyltransferase 1, mitochondrial (GPAM, Q9HCL2); Glycerol-3-phosphate dehydrogenase [NAD(+)], cytoplasmic (GPD1, P21695); Phosphatidylglycerophosphatase and protein-tyrosine phosphatase 1 (PTPMT1, Q8WUK0); 1-acyl-sn-glycerol-3-phosphate acyltransferase epsilon (AGPAT5, Q9NUQ2)

Metabolites:
Anteisotridecanoyl-CoA; CDP-DG(i-13:0/a-13:0); CDP-DG(i-21:0/i-12:0); CL(i-13:0/a-13:0/i-21:0/i-12:0); Coenzyme A; Cytidine monophosphate; Cytidine triphosphate; Dihydroxyacetone phosphate; Glycerol 3-phosphate; Hydrogen Ion; Isotridecanoyl-CoA; LPA(i-13:0/0:0); NAD; NADH; PA(i-13:0/a-13:0); PG(i-13:0/a-13:0); PGP(i-13:0/a-13:0); Phosphate; Pyrophosphate; Water

Reactions:
1. NADH + Dihydroxyacetone phosphate + Hydrogen Ion => NAD + Glycerol 3-phosphate; catalyst: Glycerol-3-phosphate dehydrogenase [NAD(+)], cytoplasmic (GPD1)
2. Isotridecanoyl-CoA + Glycerol 3-phosphate => Coenzyme A + LPA(i-13:0/0:0); catalyst: Glycerol-3-phosphate acyltransferase 1, mitochondrial (GPAM)
3. Anteisotridecanoyl-CoA + LPA(i-13:0/0:0) => Coenzyme A + PA(i-13:0/a-13:0); catalyst: 1-acyl-sn-glycerol-3-phosphate acyltransferase epsilon (AGPAT5)
4. Cytidine triphosphate + PA(i-13:0/a-13:0) => CDP-DG(i-13:0/a-13:0) + Pyrophosphate; catalyst: Phosphatidate cytidylyltransferase 2 (CDS2); EC 2.7.7.41
5. CDP-DG(i-13:0/a-13:0) + Glycerol 3-phosphate => Cytidine monophosphate + PGP(i-13:0/a-13:0); catalyst: CDP-diacylglycerol--glycerol-3-phosphate 3-phosphatidyltransferase, mitochondrial (PGS1); EC 2.7.8.5
6. PGP(i-13:0/a-13:0) + Water => PG(i-13:0/a-13:0) + Phosphate; catalyst: Phosphatidylglycerophosphatase and protein-tyrosine phosphatase 1 (PTPMT1)
7. CDP-DG(i-21:0/i-12:0) + PG(i-13:0/a-13:0) => Cytidine monophosphate + CL(i-13:0/a-13:0/i-21:0/i-12:0); catalyst: Cardiolipin synthase (CRLS1)

Linked pathways:
Glycolysis via Dihydroxyacetone phosphate

References:
PMID 16678169, PMID 21173190, PMID 22409430, PMID 18238778, PMID 16460752, PMID 24549054, PMID 7772607, PMID 14702039, PMID 17974005